KBase model GCF_000017685.1: Streptomycin biosynthesis
Organism: Leptospira biflexa serovar Patoc strain 'Patoc 1 (Paris)'
6 reactions and 5 genes.
The model file names no subsystems; reactions are grouped by the subsystem or pathway that their identifiers have in BiGG, VMH, KEGG or MetaCyc, so a group may be only a fragment of its pathway.

1. dTTP:alpha-D-glucose-1-phosphate thymidylyltransferase, EC 2.7.7.24
   Glucose-1-phosphate + TTP <=> PPi + dTDPglucose  (cytosol)
   Genes: LEPBI_RS10075 and LEPBI_RS02540
   KEGG R02328

2. dTDPglucose 4,6-hydro-lyase, EC 4.2.1.46
   dTDPglucose => H2O + dTDP-4-oxo-6-deoxy-D-glucose  (cytosol)
   Genes: LEPBI_RS10070
   KEGG R06513

3. dTDP-4-dehydro-6-deoxy-D-glucose 3,5-epimerase, EC 5.1.3.13
   dTDP-4-oxo-6-deoxy-D-glucose => dTDP-4-oxo-L-rhamnose  (cytosol)
   KEGG R06514

4. dTDP-6-deoxy-L-mannose:NADP+ 4-oxidoreductase, EC 1.1.1.133
   NADPH + H+ + dTDP-4-oxo-L-rhamnose => NADP + dTDP-rhamnose  (cytosol)
   KEGG R02777

5. 1D-myo-Inositol 3-phosphate phosphohydrolase, EC 3.1.3.25
   H2O + Inositol 3-phosphate => Phosphate + L-Inositol  (cytosol)
   Genes: LEPBI_RS15995
   KEGG R01187

6. ATP:D-glucose 6-phosphotransferase, EC 2.7.1.1, 2.7.1.2
   ATP + D-Glucose <=> ADP + H+ + D-glucose-6-phosphate  (cytosol)
   Genes: LEPBI_RS07350
   KEGG R00299

Genes: LEPBI_RS10070, LEPBI_RS10075, LEPBI_RS02540, LEPBI_RS15995, LEPBI_RS07350